One subsystem of AGORA2 Lactobacillus rhamnosus ATCC 21052, a genome-scale metabolic model of Lactobacillus rhamnosus ATCC 21052, version 2.01: 12 reactions and 10 genes.
Reactions are grouped by the subsystem they have in other AGORA2 strains.

1. acetolactate synthase, EC 2.2.1.6
   H+ + 2 Pyruvate => (S)-2-Acetolactate + CO2  (cytoplasm)
   Genes: alsS
   MetaNetX MNXR68259

2. pyruvatethiamin diphosphate acetaldehydetransferase, EC 2.2.1.6
   H+ + Pyruvate + Thiamine diphosphate => CO2 + Hydroxy ethyl Thiamin diphosphate  (cytoplasm)
   Genes: HMPREF0541_RS04375 or (HMPREF0541_RS11460 and HMPREF0541_RS11455) or alsS
   MetaNetX MNXR73600

3. 3 hydroxyisobutyrate dehydrogenase, EC 1.1.1.31
   3-hydroxy-2-methylpropanoate + NAD+ => 2-methyl-3-oxopropanoate + H+ + NADH  (cytoplasm)
   Genes: HMPREF0541_RS05395 or WP_005711993.1 or WP_005711993.1 or HMPREF0541_RS05395
   MetaNetX MNXR2960

4. methylmalonate-semialdehyde dehydrogenase, EC 1.2.1.27
   2-methyl-3-oxopropanoate + CoA + NAD+ => CO2 + NADH + Propanoyl-CoA  (cytoplasm)
   Genes: HMPREF0541_RS09460
   MetaNetX MNXR3609

5. Isoleucine Transaminase, EC 2.6.1.42
   2-Oxoglutarate + L-isoleucine <=> 3-methyl-2-oxopentanoate + L-glutamate  (cytoplasm)
   Genes: 1002365.5.2321_18.peg
   Rhea 24804; KEGG R02199; MetaNetX MNXR96228

6. 2-oxoisovalerate dehydrogenase (acylating; 3-methyl-2-oxopentanoate), EC 1.2.1.25
   3-methyl-2-oxopentanoate + CoA + NAD+ => 2-methylbutanoyl-CoA(4-) + CO2 + NADH  (cytoplasm)
   MetaNetX MNXR79602

7. Leucine Transaminase, EC 2.6.1.42, 2.6.1.6, 2.6.1.67
   2-Oxoglutarate + L-leucine <=> 4-methyl-2-oxopentanoate + L-glutamate  (cytoplasm)
   Genes: 1002365.5.2321_18.peg
   Rhea 18324; KEGG R01090; MetaNetX MNXR96229

8. 2-oxoisovalerate dehydrogenase (acylating; 4-methyl-2-oxopentaoate), EC 1.2.1.25
   4-methyl-2-oxopentanoate + CoA + NAD+ <=> CO2 + Isovaleryl-CoA + NADH  (cytoplasm)
   MetaNetX MNXR3955

9. Valine Transaminase, EC 2.6.1.42, 2.6.1.6
   2-Oxoglutarate + L-valine <=> 3-methyl-2-oxobutanoate + L-glutamate  (cytoplasm)
   Genes: 1002365.5.2321_18.peg
   KEGG R01214; MetaNetX MNXR96230

10. Lipoamide synthase, EC 1.2.4.1
   S-Acetyldihydrolipoamide + Thiamine diphosphate => Hydroxy ethyl Thiamin diphosphate + lipoamide  (cytoplasm)
   Genes: HMPREF0541_RS11460 and HMPREF0541_RS11455
   MetaNetX MNXR79609

11. 2-Methylacetyl-CoA thiolase, EC 2.3.1.16
   2-methylacetoacetyl-CoA(4-) + CoA => Acetyl-CoA + Propanoyl-CoA  (cytoplasm)
   Genes: WP_005712409.1 or HMPREF0541_RS04065
   MetaNetX MNXR342

12. methylmalonate-semialdehyde dehydrogenase (malonic semialdehyde), EC 1.2.1.27
   CoA + 3-oxopropanoate + NAD+ => Acetyl-CoA + CO2 + NADH  (cytoplasm)
   Genes: HMPREF0541_RS09460
   MetaNetX MNXR3607

Subsystem: Valine, leucine, and isoleucine metabolism